One subsystem of model (MSBIDynamics/HMPV-Host-VBOF), a genome-scale metabolic model of Homo sapiens: 5 reactions and 47 genes (part 2 of 2).
The model file names no subsystems; reactions are grouped by the subsystem or pathway that their identifiers have in BiGG, VMH, KEGG or MetaCyc, so a group may be only a fragment of its pathway.

(continued) ATP5PF and ATP5PB and ATP5MC3 and ATP5PD) or (NSF and ATP5PD and ATP5PB and ATP5MC2 and ATP5PF and ATP5ME and ATP5MF and ATP5MG) or (NSF and ATP5PF and ATP5PD and ATP5PB and ATP5ME and ATP5MC2 and ATP5MF and ATP5MG) or (ATP5PB and ATP5PD and NSF and ATP5PF and ATP5MF and ATP5MG and ATP5ME and ATP5MC2) or (ATP5ME and ATP5PB and ATP5PF and ATP5MG and NSF and ATP5MF and ATP5PD and ATP5MC1) or (ATP5PB and ATP5PD and ATP5PF and NSF and ATP5MF and ATP5MG and ATP5MC3 and ATP5ME) or (ATP5ME and ATP5MG and ATP5MF and ATP5PF and NSF and ATP5MC1 and ATP5PD and ATP5PB) or (ATP5PF and ATP5ME and ATP5PB and ATP5MG and ATP5MF and NSF and ATP5MC1 and ATP5PD) or (ATP5PD and ATP5PB and NSF and ATP5PF and ATP5MG and ATP5MF and ATP5MC2 and ATP5ME) or (ATP5ME and ATP5PF and ATP5MC2 and ATP5MF and ATP5MG and NSF and ATP5PB and ATP5PD) or (ATP5PF and ATP5MF and NSF and ATP5PB and ATP5PD and ATP5MC3 and ATP5ME and ATP5MG) or (ATP5MF and NSF and ATP5MC1 and ATP5PD and ATP5PB and ATP5PF and ATP5ME and ATP5MG) or (ATP5MF and NSF and ATP5PD and ATP5MC3 and ATP5ME and ATP5PF and ATP5PB and ATP5MG) or (ATP5MF and ATP5MC1 and NSF and ATP5PB and ATP5PD and ATP5PF and ATP5ME and ATP5MG) or (ATP5ME and ATP5MF and ATP5PF and ATP5MG and NSF and ATP5PB and ATP5MC1 and ATP5PD) or (ATP5PF and NSF and ATP5PB and ATP5PD and ATP5ME and ATP5MC3 and ATP5MF and ATP5MG) or (ATP5PB and ATP5PD and NSF and ATP5MF and ATP5MG and ATP5PF and ATP5ME and ATP5MC2) or (NSF and ATP5PD and ATP5MC3 and ATP5ME and ATP5PB and ATP5PF and ATP5MF and ATP5MG) or (ATP5ME and ATP5MF and ATP5MG and NSF and ATP5MC1 and ATP5PF and ATP5PD and ATP5PB) or (ATP5PF and ATP5MG and ATP5MF and ATP5MC2 and ATP5PB and ATP5ME and ATP5PD and NSF) or (ATP5MF and NSF and ATP5PF and ATP5PD and ATP5PB and ATP5MC1 and ATP5ME and ATP5MG) or (ATP5PF and ATP5MG and ATP5ME and ATP5MC3 and ATP5PB and ATP5PD and NSF and ATP5MF) or (ATP5MC2 and ATP5ME and ATP5MG and ATP5MF and ATP5PF and NSF and ATP5PD and ATP5PB) or (ATP5PD and ATP5PB and ATP5MC1 and ATP5PF and NSF and ATP5MG and ATP5MF and ATP5ME) or (ATP5MG and ATP5PF and ATP5ME and ATP5MC3 and ATP5PB and ATP5PD and NSF and ATP5MF) or (ATP5PD and ATP5PB and NSF and ATP5MG and ATP5MF and ATP5MC3 and ATP5PF and ATP5ME) or (ATP5MG and ATP5PB and ATP5ME and ATP5MC3 and ATP5PD and NSF and ATP5PF and ATP5MF) or (NSF and ATP5MC3 and ATP5PD and ATP5PB and ATP5ME and ATP5PF and ATP5MG and ATP5MF) or (ATP5ME and ATP5MC2 and ATP5PF and ATP5MF and ATP5MG and NSF and ATP5PB and ATP5PD) or (ATP5PB and ATP5MC3 and ATP5PD and NSF and ATP5MF and ATP5MG and ATP5PF and ATP5ME) or (ATP5PF and NSF and ATP5MC1 and ATP5PD and ATP5PB and ATP5ME and ATP5MF and ATP5MG) or (ATP5ME and ATP5MC3 and ATP5PF and ATP5MF and ATP5MG and NSF and ATP5PB and ATP5PD) or (ATP5MF and ATP5MG and ATP5ME and ATP5PB and ATP5MC3 and ATP5PD and NSF and ATP5PF) or (ATP5PD and ATP5PB and ATP5MC1 and NSF and ATP5MG and ATP5MF and ATP5PF and ATP5ME) or (ATP5PB and ATP5MC3 and ATP5PD and NSF and ATP5MF and ATP5MG and ATP5ME and ATP5PF) or (ATP5PD and ATP5PB and ATP5PF and NSF and ATP5MG and ATP5MF and ATP5MC3 and ATP5ME) or (ATP5ME and ATP5MG and ATP5MF and NSF and ATP5PF and ATP5MC1 and ATP5PD and ATP5PB) or (ATP5PF and NSF and ATP5MF and ATP5PD and ATP5PB and ATP5ME and ATP5MC2 and ATP5MG) or (NSF and ATP5PF and ATP5MC3 and ATP5PD and ATP5ME and ATP5PB and ATP5MF and ATP5MG) or (ATP5PB and ATP5PD and ATP5PF and NSF and ATP5MG and ATP5MF and ATP5ME and ATP5MC3) or (ATP5MC3 and ATP5PD and ATP5PB and ATP5PF and NSF and ATP5MF and ATP5MG and ATP5ME) or (NSF and ATP5PD and ATP5PB and ATP5PF and ATP5MC2 and ATP5ME and ATP5MG and ATP5MF) or (ATP5MF and ATP5MG and ATP5PF and ATP5PB and ATP5ME and ATP5PD and ATP5MC1 and NSF) or (ATP5MF and ATP5MG and ATP5ME and ATP5PF and ATP5PB and ATP5MC3 and ATP5PD and NSF) or (ATP5PD and ATP5MC3 and NSF and ATP5PF and ATP5MF and ATP5MG and ATP5PB and ATP5ME) or (ATP5MC3 and ATP5ME and ATP5PF and ATP5MG and ATP5MF and NSF and ATP5PD and ATP5PB) or (ATP5PD and ATP5PB and NSF and ATP5MG and ATP5MF and ATP5PF and ATP5MC2 and ATP5ME) or (NSF and ATP5PD and ATP5PB and ATP5ME and ATP5PF and ATP5MC3 and ATP5MF and ATP5MG) or (ATP5PF and ATP5MG and ATP5ME and ATP5MC2 and ATP5PB and ATP5PD and NSF and ATP5MF) or (ATP5PB and ATP5PD and NSF and ATP5MC1 and ATP5MF and ATP5MG and ATP5ME and ATP5PF) or (NSF and ATP5PD and ATP5PB and ATP5ME and ATP5MC2 and ATP5PF and ATP5MG and ATP5MF) or (ATP5PD and ATP5MC3 and NSF and ATP5MG and ATP5MF and ATP5ME and ATP5PF and ATP5PB) or (ATP5MG and ATP5MF and ATP5PF and ATP5ME and ATP5MC3 and ATP5PB and ATP5PD and NSF) or (NSF and ATP5PF and ATP5MF and ATP5MC3 and ATP5PD and ATP5PB and ATP5ME and ATP5MG) or (ATP5PB and ATP5PF and ATP5ME and ATP5MF and ATP5MG and NSF and ATP5MC3 and ATP5PD) or (NSF and ATP5PD and ATP5PB and ATP5MC2 and ATP5PF and ATP5ME and ATP5MG and ATP5MF) or (NSF and ATP5PD and ATP5PB and ATP5MC3 and ATP5ME and ATP5MF and ATP5PF and ATP5MG) or (ATP5PF and ATP5MF and NSF and ATP5MC3 and ATP5PD and ATP5PB and ATP5ME and ATP5MG) or (ATP5MC3 and ATP5ME and ATP5PB and ATP5PF and ATP5MG and ATP5MF and NSF and ATP5PD) or (ATP5PF and NSF and ATP5PB and ATP5PD and ATP5MC3 and ATP5ME and ATP5MG and ATP5MF) or (NSF and ATP5PF and ATP5PD and ATP5MC1 and ATP5PB and ATP5ME and ATP5MF and ATP5MG) or (ATP5PB and ATP5ME and ATP5MC2 and ATP5PF and ATP5MG and NSF and ATP5MF and ATP5PD) or (ATP5MF and NSF and ATP5MC3 and ATP5PD and ATP5PB and ATP5PF and ATP5ME and ATP5MG) or (ATP5MG and ATP5ME and ATP5MC2 and ATP5PB and ATP5PD and NSF and ATP5PF and ATP5MF) or (ATP5ME and ATP5PF and ATP5MG and ATP5MF and NSF and ATP5MC3 and ATP5PD and ATP5PB) or (ATP5ME and ATP5PB and ATP5MF and ATP5MG and NSF and ATP5PF and ATP5MC1 and ATP5PD) or (ATP5PD and ATP5PB and ATP5MC3 and NSF and ATP5MF and ATP5MG and ATP5PF and ATP5ME) or (ATP5PB and ATP5PD and NSF and ATP5PF and ATP5MF and ATP5MG and ATP5ME and ATP5MC2) or (NSF and ATP5PD and ATP5MC2 and ATP5PF and ATP5PB and ATP5ME and ATP5MG and ATP5MF) or (ATP5PD and NSF and ATP5MF and ATP5MG and ATP5ME and ATP5PB and ATP5PF and ATP5MC2) or (NSF and ATP5PB and ATP5PD and ATP5ME and ATP5MC3 and ATP5PF and ATP5MF and ATP5MG) or (NSF and ATP5MF and ATP5MC3 and ATP5PB and ATP5PD and ATP5ME and ATP5PF and ATP5MG) or (NSF and ATP5PD and ATP5PB and ATP5MC2 and ATP5ME and ATP5PF and ATP5MG and ATP5MF) or (ATP5PB and ATP5PD and NSF and ATP5PF and ATP5MF and ATP5MG and ATP5ME and ATP5MC2) or (ATP5MF and ATP5MG and ATP5MC2 and ATP5PF and ATP5ME and ATP5PB and ATP5PD and NSF) or (ATP5MG and ATP5ME and ATP5MC3 and ATP5PB and ATP5PD and NSF and ATP5PF and ATP5MF) or (ATP5MG and ATP5ME and ATP5PD and ATP5PB and ATP5MC1 and NSF and ATP5PF and ATP5MF) or (ATP5PD and ATP5MC3 and NSF and ATP5MF and ATP5MG and ATP5ME and ATP5PB and ATP5PF) or (ATP5PD and ATP5PF and NSF and ATP5MG and ATP5MF and ATP5MC2 and ATP5ME and ATP5PB) or (ATP5PB and ATP5PD and NSF and ATP5MF and ATP5MG and ATP5MC2 and ATP5PF and ATP5ME) or (ATP5PD and ATP5PB and ATP5MC1 and NSF and ATP5MG and ATP5MF and ATP5PF and ATP5ME) or (ATP5MG and ATP5PF and ATP5ME and ATP5PB and ATP5MC3 and ATP5PD and NSF and ATP5MF) or (ATP5MC3 and ATP5PD and ATP5PB and NSF and ATP5MG and ATP5MF and ATP5PF and ATP5ME) or (ATP5MF and ATP5MG and ATP5ME and ATP5PF and ATP5PB and ATP5PD and NSF and ATP5MC1) or (ATP5ME and ATP5MG and ATP5PF and NSF and ATP5MC1 and ATP5MF and ATP5PB and ATP5PD) or (ATP5MC3 and ATP5PD and ATP5PF and NSF and ATP5MG and ATP5MF and ATP5ME and ATP5PB) or (ATP5PF and NSF and ATP5PD and ATP5PB and ATP5MC2 and ATP5ME and ATP5MG and ATP5MF) or (ATP5MC3 and ATP5PF and ATP5PB and ATP5ME and ATP5MG and ATP5MF and NSF and ATP5PD) or (ATP5PF and ATP5PB and ATP5ME and ATP5MG and ATP5MF and NSF and ATP5MC1 and ATP5PD) or (ATP5MC1 and NSF and ATP5MF and ATP5PB and ATP5PD and ATP5ME and ATP5MG and ATP5PF) or (ATP5PD and ATP5MC3 and ATP5MF and NSF and ATP5PF and ATP5MG and ATP5PB and ATP5ME) or (ATP5PD and ATP5MC1 and NSF and ATP5MF and ATP5MG and ATP5PB and ATP5ME and ATP5PF) or (ATP5MG and ATP5MC2 and ATP5PF and ATP5PB and ATP5ME and ATP5PD and ATP5MF and NSF) or (ATP5PF and ATP5ME and ATP5MG and ATP5MF and NSF and ATP5MC1 and ATP5PD and ATP5PB) or (ATP5MG and ATP5ME and ATP5PB and ATP5PF and ATP5PD and ATP5MC1 and ATP5MF and NSF) or (ATP5MF and ATP5MG and ATP5PB and ATP5ME and ATP5MC3 and ATP5PD and NSF and ATP5PF) or (ATP5PD and ATP5PB and NSF and ATP5MG and ATP5MF and ATP5MC2 and ATP5PF and ATP5ME) or (NSF and ATP5MC3 and ATP5PD and ATP5PB and ATP5ME and ATP5MF and ATP5MG and ATP5PF) or (ATP5MC1 and NSF and ATP5PB and ATP5PD and ATP5ME and ATP5PF and ATP5MF and ATP5MG) or (NSF and ATP5PF and ATP5MF and ATP5MC3 and ATP5PD and ATP5PB and ATP5ME and ATP5MG) or (ATP5MC1 and NSF and ATP5PD and ATP5PF and ATP5PB and ATP5ME and ATP5MF and ATP5MG) or (NSF and ATP5PF and ATP5PD and ATP5PB and ATP5ME and ATP5MC2 and ATP5MF and ATP5MG) or (ATP5PB and ATP5MC1 and ATP5PD and NSF and ATP5MF and ATP5PF and ATP5MG and ATP5ME) or (ATP5MF and ATP5PF and ATP5MG and ATP5ME and ATP5PB and ATP5PD and ATP5MC3 and NSF) or (ATP5PF and ATP5MC3 and ATP5ME and ATP5MG and ATP5MF and NSF and ATP5PD and ATP5PB) or (ATP5ME and ATP5PB and ATP5MC3 and ATP5MF and ATP5PF and ATP5MG and NSF and ATP5PD) or (ATP5ME and ATP5MG and ATP5MF and NSF and ATP5PF and ATP5PD and ATP5PB and ATP5MC3) or (ATP5MG and ATP5MF and ATP5MC2 and ATP5PF and ATP5ME and ATP5PD and ATP5PB and NSF) or (ATP5ME and ATP5MG and ATP5PF and ATP5MF and ATP5MC1 and NSF and ATP5PD and ATP5PB) or (ATP5MC2 and ATP5PF and ATP5ME and ATP5MG and ATP5MF and NSF and ATP5PB and ATP5PD) or (ATP5ME and ATP5MF and ATP5MG and NSF and ATP5PF and ATP5PB and ATP5MC3 and ATP5PD) or (ATP5MG and ATP5MF and ATP5MC3 and ATP5ME and ATP5PD and ATP5PB and ATP5PF and NSF) or (ATP5MG and ATP5MF and ATP5PF and ATP5ME and ATP5PB and ATP5PD and ATP5MC1 and NSF) or (ATP5PF and ATP5MG and ATP5MC2 and ATP5ME and ATP5PD and ATP5PB and ATP5MF and NSF) or (ATP5PD and ATP5PB and NSF and ATP5PF and ATP5MG and ATP5MF and ATP5MC3 and ATP5ME) or (NSF and ATP5PF and ATP5PB and ATP5PD and ATP5ME and ATP5MC3 and ATP5MF and ATP5MG) or (ATP5PD and NSF and ATP5MG and ATP5MF and ATP5MC3 and ATP5PB and ATP5PF and ATP5ME) or (ATP5MC2 and ATP5ME and ATP5MG and ATP5MF and NSF and ATP5PF and ATP5PB and ATP5PD) or (ATP5PB and ATP5PD and ATP5MF and NSF and ATP5MG and ATP5MC3 and ATP5PF and ATP5ME) or (ATP5MF and NSF and ATP5PD and ATP5MC2 and ATP5ME and ATP5PF and ATP5PB and ATP5MG) or (ATP5PD and NSF and ATP5PF and ATP5MF and ATP5MG and ATP5PB and ATP5ME and ATP5MC2) or (ATP5MC3 and ATP5ME and ATP5MF and ATP5PF and ATP5MG and NSF and ATP5PD and ATP5PB) or (ATP5PF and ATP5MG and ATP5MF and ATP5MC2 and ATP5ME and ATP5PD and ATP5PB and NSF) or (ATP5PF and ATP5ME and ATP5MG and NSF and ATP5MF and ATP5PB and ATP5MC3 and ATP5PD) or (ATP5PD and ATP5PB and ATP5MC3 and NSF and ATP5MG and ATP5MF and ATP5ME and ATP5PF) or (ATP5ME and ATP5MF and ATP5MG and NSF and ATP5PF and ATP5PB and ATP5PD and ATP5MC1) or (ATP5MG and ATP5MC2 and ATP5PF and ATP5ME and ATP5PD and ATP5PB and ATP5MF and NSF) or (ATP5MG and ATP5PF and ATP5ME and ATP5PD and ATP5PB and ATP5MF and ATP5MC1 and NSF) or (ATP5MF and ATP5MG and ATP5PB and ATP5ME and ATP5MC3 and ATP5PD and ATP5PF and NSF) or (ATP5MF and ATP5MG and ATP5PB and ATP5ME and ATP5PF and ATP5MC3 and ATP5PD and NSF) or (ATP5MF and ATP5MG and ATP5PB and ATP5PF and ATP5ME and ATP5MC2 and ATP5PD and NSF) or (ATP5PD and NSF and ATP5MF and ATP5MG and ATP5PF and ATP5PB and ATP5ME and ATP5MC2) or (NSF and ATP5PF and ATP5PD and ATP5PB and ATP5ME and ATP5MC2 and ATP5MF and ATP5MG) or (ATP5MC3 and ATP5PB and ATP5PD and NSF and ATP5PF and ATP5MF and ATP5MG and ATP5ME) or (ATP5MG and ATP5MF and ATP5PB and ATP5ME and ATP5MC1 and ATP5PD and ATP5PF and NSF) or (ATP5ME and ATP5PF and ATP5MF and ATP5MG and NSF and ATP5MC3 and ATP5PD and ATP5PB) or (ATP5MF and ATP5MG and ATP5ME and ATP5PB and ATP5MC3 and ATP5PD and NSF and ATP5PF) or (ATP5PB and ATP5PD and ATP5PF and NSF and ATP5MF and ATP5MG and ATP5MC3 and ATP5ME) or (NSF and ATP5PD and ATP5MC3 and ATP5PB and ATP5ME and ATP5PF and ATP5MF and ATP5MG) or (ATP5MC1 and NSF and ATP5PF and ATP5PB and ATP5PD and ATP5ME and ATP5MF and ATP5MG) or (ATP5MF and ATP5MG and ATP5PF and ATP5ME and ATP5MC1 and ATP5PD and ATP5PB and NSF) or (ATP5PB and ATP5PF and ATP5ME and ATP5MG and NSF and ATP5MF and ATP5MC3 and ATP5PD) or (NSF and ATP5PF and ATP5MF and ATP5PD and ATP5PB and ATP5ME and ATP5MC3 and ATP5MG) or (NSF and ATP5PF and ATP5PD and ATP5MC3 and ATP5PB and ATP5ME and ATP5MF and ATP5MG) or (ATP5PF and ATP5ME and ATP5MF and ATP5MG and NSF and ATP5PD and ATP5MC3 and ATP5PB) or (NSF and ATP5PF and ATP5MC3 and ATP5PD and ATP5PB and ATP5ME and ATP5MF and ATP5MG) or (ATP5MC3 and ATP5PF and ATP5ME and ATP5PB and ATP5MG and ATP5MF and NSF and ATP5PD) or (NSF and ATP5PB and ATP5PD and ATP5MC1 and ATP5ME and ATP5PF and ATP5MG and ATP5MF) or (ATP5MF and ATP5MG and ATP5ME and ATP5PF and ATP5MC3 and ATP5PB and ATP5PD and NSF) or (NSF and ATP5PB and ATP5PD and ATP5ME and ATP5MC2 and ATP5MF and ATP5PF and ATP5MG) or (ATP5PD and ATP5MC1 and NSF and ATP5MG and ATP5MF and ATP5PF and ATP5ME and ATP5PB) or (ATP5PD and NSF and ATP5PF and ATP5MF and ATP5MG and ATP5ME and ATP5PB and ATP5MC2) or (NSF and ATP5MC1 and ATP5MF and ATP5PB and ATP5PD and ATP5ME and ATP5PF and ATP5MG) or (NSF and ATP5PF and ATP5MC1 and ATP5PB and ATP5PD and ATP5ME and ATP5MG and ATP5MF) or (ATP5PD and ATP5MC1 and ATP5PB and ATP5MF and ATP5PF and NSF and ATP5MG and ATP5ME) or (ATP5MF and ATP5MG and ATP5ME and ATP5PF and ATP5MC3 and ATP5PD and ATP5PB and NSF) or (ATP5ME and ATP5MF and ATP5MG and NSF and ATP5PF and ATP5MC1 and ATP5PD and ATP5PB) or (ATP5ME and ATP5MF and ATP5MG and NSF and ATP5PF and ATP5PB and ATP5PD and ATP5MC3) or (NSF and ATP5PF and ATP5MF and ATP5MC1 and ATP5PD and ATP5PB and ATP5ME and ATP5MG) or (ATP5PB and ATP5MC1 and ATP5PD and NSF and ATP5PF and ATP5MG and ATP5MF and ATP5ME) or (ATP5MC1 and ATP5PD and ATP5MF and ATP5PF and NSF and ATP5MG and ATP5PB and ATP5ME) or (ATP5PD and NSF and ATP5MF and ATP5MG and ATP5MC3 and ATP5PB and ATP5PF and ATP5ME) or (ATP5MF and NSF and ATP5PF and ATP5PD and ATP5MC3 and ATP5ME and ATP5PB and ATP5MG) or (ATP5MF and ATP5MG and ATP5ME and ATP5PB and ATP5MC3 and ATP5PD and ATP5PF and NSF) or (NSF and ATP5PB and ATP5PD and ATP5ME and ATP5MC3 and ATP5PF and ATP5MF and ATP5MG) or (NSF and ATP5PD and ATP5MC2 and ATP5PB and ATP5ME and ATP5PF and ATP5MF and ATP5MG) or (NSF and ATP5PD and ATP5PB and ATP5MC3 and ATP5ME and ATP5PF and ATP5MF and ATP5MG) or (ATP5MC2 and ATP5ME and ATP5MG and ATP5MF and ATP5PF and NSF and ATP5PD and ATP5PB) or (ATP5PF and NSF and ATP5PD and ATP5MC3 and ATP5ME and ATP5PB and ATP5MG and ATP5MF) or (ATP5MG and ATP5MF and ATP5MC2 and ATP5ME and ATP5PB and ATP5PD and NSF and ATP5PF) or (ATP5ME and ATP5MG and ATP5MF and ATP5PF and NSF and ATP5PB and ATP5PD and ATP5MC3) or (ATP5PD and ATP5PB and NSF and ATP5MC1 and ATP5PF and ATP5MF and ATP5MG and ATP5ME) or (NSF and ATP5PD and ATP5PB and ATP5MC2 and ATP5PF and ATP5ME and ATP5MG and ATP5MF) or (ATP5MC1 and ATP5PF and NSF and ATP5PD and ATP5PB and ATP5ME and ATP5MG and ATP5MF) or (ATP5MC3 and ATP5PD and ATP5PB and NSF and ATP5MF and ATP5MG and ATP5PF and ATP5ME) or (ATP5PB and ATP5PD and NSF and ATP5MG and ATP5MF and ATP5PF and ATP5ME and ATP5MC3) or (ATP5PD and ATP5MC3 and ATP5MF and NSF and ATP5MG and ATP5PF and ATP5PB and ATP5ME) or (NSF and ATP5PF and ATP5PD and ATP5ME and ATP5PB and ATP5MC2 and ATP5MF and ATP5MG) or (ATP5MG and ATP5ME and ATP5MC1 and ATP5PD and ATP5PB and NSF and ATP5PF and ATP5MF) or (ATP5MG and ATP5ME and ATP5MC2 and ATP5PB and ATP5PD and NSF and ATP5MF and ATP5PF) or (ATP5ME and ATP5PF and ATP5MC2 and ATP5MG and NSF and ATP5MF and ATP5PD and ATP5PB) or (ATP5PD and ATP5MC1 and NSF and ATP5PF and ATP5MF and ATP5MG and ATP5ME and ATP5PB) or (ATP5MG and ATP5MF and ATP5ME and ATP5PB and ATP5PD and ATP5MC3 and ATP5PF and NSF) or (ATP5ME and ATP5MG and ATP5MF and ATP5PF and NSF and ATP5MC1 and ATP5PD and ATP5PB) or (ATP5MC1 and ATP5PD and ATP5PB and NSF and ATP5MF and ATP5MG and ATP5ME and ATP5PF) or (ATP5MG and ATP5ME and ATP5MC2 and ATP5PF and ATP5PD and ATP5PB and NSF and ATP5MF) or (ATP5PD and ATP5PF and NSF and ATP5MC1 and ATP5MG and ATP5MF and ATP5ME and ATP5PB) or (ATP5MG and ATP5ME and ATP5PF and ATP5MC2 and ATP5PB and ATP5PD and NSF and ATP5MF) or (ATP5MC1 and NSF and ATP5PD and ATP5PB and ATP5ME and ATP5PF and ATP5MF and ATP5MG) or (ATP5PD and NSF and ATP5PF and ATP5MF and ATP5MG and ATP5MC2 and ATP5PB and ATP5ME) or (ATP5PD and NSF and ATP5MF and ATP5MG and ATP5ME and ATP5PB and ATP5PF and ATP5MC2) or (ATP5ME and ATP5PF and ATP5MG and NSF and ATP5MF and ATP5MC3 and ATP5PD and ATP5PB) or (ATP5ME and ATP5PB and ATP5PF and ATP5MC2 and ATP5MF and ATP5MG and NSF and ATP5PD) or (NSF and ATP5PD and ATP5MC1 and ATP5PB and ATP5PF and ATP5ME and ATP5MG and ATP5MF) or (ATP5PD and ATP5MC3 and ATP5PF and ATP5MF and NSF and ATP5MG and ATP5PB and ATP5ME) or (ATP5PD and NSF and ATP5MF and ATP5MG and ATP5PB and ATP5PF and ATP5ME and ATP5MC3) or (NSF and ATP5MF and ATP5PB and ATP5PD and ATP5ME and ATP5PF and ATP5MC3 and ATP5MG) or (ATP5PD and ATP5PB and NSF and ATP5MC1 and ATP5MG and ATP5MF and ATP5ME and ATP5PF) or (NSF and ATP5MC1 and ATP5PB and ATP5PD and ATP5PF and ATP5ME and ATP5MF and ATP5MG) or (ATP5PF and ATP5ME and ATP5MG and ATP5MF and NSF and ATP5PD and ATP5PB and ATP5MC3) or (ATP5MG and ATP5MF and ATP5ME and ATP5MC3 and ATP5PB and ATP5PD and NSF and ATP5PF) or (NSF and ATP5PF and ATP5PB and ATP5PD and ATP5ME and ATP5MC2 and ATP5MF and ATP5MG) or (ATP5PB and ATP5PD and NSF and ATP5MF and ATP5MG and ATP5PF and ATP5ME and ATP5MC2) or (ATP5PD and ATP5MC3 and NSF and ATP5MF and ATP5MG and ATP5ME and ATP5PB and ATP5PF) or (ATP5PF and NSF and ATP5MF and ATP5MC3 and ATP5PB and ATP5PD and ATP5ME and ATP5MG) or (ATP5MF and ATP5MG and ATP5ME and ATP5PF and ATP5PB and ATP5PD and ATP5MC3 and NSF) or (ATP5ME and ATP5PB and ATP5PF and ATP5MC2 and ATP5MG and NSF and ATP5MF and ATP5PD) or (ATP5MF and ATP5MG and ATP5MC2 and ATP5ME and ATP5PD and ATP5PB and ATP5PF and NSF) or (ATP5PB and ATP5MC3 and ATP5PD and NSF and ATP5PF and ATP5MF and ATP5MG and ATP5ME) or (ATP5PB and ATP5PD and ATP5MC1 and NSF and ATP5MF and ATP5MG and ATP5ME and ATP5PF) or (ATP5ME and ATP5PB and ATP5MC2 and ATP5MG and ATP5PF and NSF and ATP5MF and ATP5PD) or (ATP5PF and ATP5MG and ATP5MF and ATP5ME and ATP5PB and ATP5PD and ATP5MC1 and NSF) or (ATP5ME and ATP5MG and NSF and ATP5MC1 and ATP5MF and ATP5PF and ATP5PD and ATP5PB) or (ATP5PF and NSF and ATP5PD and ATP5PB and ATP5ME and ATP5MC2 and ATP5MF and ATP5MG) or (ATP5ME and ATP5MF and ATP5MG and ATP5PF and NSF and ATP5MC1 and ATP5PD and ATP5PB) or (ATP5MC2 and ATP5ME and ATP5MF and ATP5MG and ATP5PF and NSF and ATP5PD and ATP5PB) or (ATP5PB and ATP5PD and NSF and ATP5MF and ATP5MG and ATP5ME and ATP5MC2 and ATP5PF) or (ATP5MG and ATP5MF and ATP5ME and ATP5PB and ATP5PD and ATP5MC3 and ATP5PF and NSF) or (ATP5ME and ATP5MF and ATP5MG and NSF and ATP5PF and ATP5MC1 and ATP5PB and ATP5PD) or (ATP5MF and ATP5MG and ATP5ME and ATP5PB and ATP5PD and ATP5MC1 and ATP5PF and NSF) or (ATP5MC1 and ATP5PD and NSF and ATP5MG and ATP5MF and ATP5PB and ATP5PF and ATP5ME) or (ATP5PB and ATP5PD and ATP5MC1 and ATP5PF and NSF and ATP5MF and ATP5MG and ATP5ME) or (ATP5ME and ATP5PF and ATP5PB and ATP5MG and ATP5MF and NSF and ATP5MC1 and ATP5PD) or (NSF and ATP5PF and ATP5PB and ATP5PD and ATP5ME and ATP5MC2 and ATP5MF and ATP5MG) or (ATP5PB and ATP5PF and ATP5ME and ATP5MF and ATP5MG and NSF and ATP5MC3 and ATP5PD) or (ATP5MC2 and ATP5ME and ATP5MG and ATP5MF and NSF and ATP5PF and ATP5PB and ATP5PD) or (ATP5PB and ATP5MC1 and ATP5PD and NSF and ATP5MF and ATP5MG and ATP5PF and ATP5ME) or (ATP5ME and ATP5MG and ATP5MF and ATP5PF and NSF and ATP5PB and ATP5PD and ATP5MC1) or (ATP5PB and ATP5ME and ATP5MG and NSF and ATP5MF and ATP5PF and ATP5MC3 and ATP5PD) or (ATP5ME and ATP5MG and ATP5PF and ATP5MF and NSF and ATP5PD and ATP5MC3 and ATP5PB) or (ATP5PB and ATP5MC3 and ATP5PD and NSF and ATP5PF and ATP5MF and ATP5MG and ATP5ME) or (ATP5PD and ATP5PB and ATP5PF and NSF and ATP5MG and ATP5MF and ATP5MC2 and ATP5ME) or (ATP5PB and ATP5MC3 and ATP5PD and NSF and ATP5PF and ATP5MF and ATP5MG and ATP5ME) or (ATP5ME and ATP5PB and ATP5PF and ATP5MC2 and ATP5MF and ATP5MG and NSF and ATP5PD) or (ATP5MF and NSF and ATP5MC1 and ATP5PD and ATP5PB and ATP5ME and ATP5PF and ATP5MG) or (ATP5MG and ATP5MF and ATP5MC2 and ATP5PF and ATP5ME and ATP5PD and ATP5PB and NSF) or (NSF and ATP5PD and ATP5MC3 and ATP5PB and ATP5ME and ATP5PF and ATP5MG and ATP5MF) or (NSF and ATP5MF and ATP5PB and ATP5PD and ATP5ME and ATP5MC2 and ATP5PF and ATP5MG) or (NSF and ATP5PD and ATP5MC1 and ATP5PB and ATP5PF and ATP5ME and ATP5MF and ATP5MG) or (NSF and ATP5PD and ATP5PB and ATP5ME and ATP5MC3 and ATP5MF and ATP5PF and ATP5MG) or (ATP5MG and ATP5MF and ATP5PF and ATP5ME and ATP5PB and ATP5PD and ATP5MC1 and NSF) or (ATP5PF and ATP5MF and ATP5MG and ATP5MC2 and ATP5PB and ATP5ME and ATP5PD and NSF) or (ATP5PD and ATP5PB and NSF and ATP5MG and ATP5MF and ATP5PF and ATP5MC3 and ATP5ME) or (ATP5MC1 and ATP5PD and ATP5PB and ATP5MF and NSF and ATP5MG and ATP5PF and ATP5ME) or (NSF and ATP5PF and ATP5PB and ATP5MC3 and ATP5PD and ATP5ME and ATP5MF and ATP5MG) or (ATP5PB and ATP5PD and ATP5PF and NSF and ATP5MF and ATP5MG and ATP5ME and ATP5MC2) or (ATP5PB and ATP5PD and ATP5MC3 and NSF and ATP5MF and ATP5MG and ATP5PF and ATP5ME) or (ATP5MF and ATP5PF and ATP5MG and ATP5ME and ATP5PB and ATP5PD and ATP5MC3 and NSF) or (ATP5PB and ATP5PD and ATP5MC1 and NSF and ATP5MF and ATP5MG and ATP5PF and ATP5ME) or (ATP5PD and ATP5PB and ATP5MC1 and NSF and ATP5MG and ATP5MF and ATP5ME and ATP5PF) or (ATP5MF and ATP5MG and ATP5ME and ATP5PF and ATP5MC3 and ATP5PD and ATP5PB and NSF) or (ATP5PB and ATP5PD and NSF and ATP5PF and ATP5MF and ATP5MG and ATP5ME and ATP5MC3) or (ATP5PD and ATP5MC1 and NSF and ATP5MF and ATP5MG and ATP5ME and ATP5PB and ATP5PF) or (NSF and ATP5PF and ATP5PB and ATP5PD and ATP5ME and ATP5MC3 and ATP5MF and ATP5MG) or (ATP5PD and ATP5PB and NSF and ATP5MG and ATP5PF and ATP5MF and ATP5MC3 and ATP5ME) or (ATP5MF and ATP5PF and ATP5MG and ATP5MC2 and ATP5ME and ATP5PD and ATP5PB and NSF) or (ATP5PB and ATP5ME and ATP5MC3 and ATP5PF and ATP5MF and ATP5MG and NSF and ATP5PD) or (ATP5ME and ATP5PF and ATP5MC3 and ATP5MF and ATP5MG and NSF and ATP5PB and ATP5PD) or (NSF and ATP5PD and ATP5PF and ATP5MC2 and ATP5ME and ATP5PB and ATP5MG and ATP5MF) or (ATP5PD and ATP5PB and ATP5MF and NSF and ATP5MC1 and ATP5MG and ATP5ME and ATP5PF) or (ATP5MF and ATP5MG and ATP5PF and ATP5PB and ATP5ME and ATP5PD and ATP5MC1 and NSF) or (ATP5PD and ATP5PF and NSF and ATP5MC1 and ATP5MG and ATP5MF and ATP5ME and ATP5PB) or (ATP5MF and ATP5PF and NSF and ATP5MC1 and ATP5PD and ATP5PB and ATP5ME and ATP5MG) or (ATP5MC1 and ATP5PB and ATP5PD and NSF and ATP5MG and ATP5MF and ATP5PF and ATP5ME) or (ATP5PF and ATP5ME and ATP5MF and ATP5MG and NSF and ATP5MC3 and ATP5PB and ATP5PD) or (ATP5PF and ATP5MG and ATP5MF and ATP5ME and ATP5PD and ATP5PB and ATP5MC1 and NSF) or (NSF and ATP5PD and ATP5MC3 and ATP5PF and ATP5PB and ATP5ME and ATP5MF and ATP5MG) or (NSF and ATP5PF and ATP5PD and ATP5PB and ATP5MC3 and ATP5ME and ATP5MG and ATP5MF) or (ATP5MF and ATP5MG and ATP5ME and ATP5MC3 and ATP5PD and ATP5PB and ATP5PF and NSF) or (ATP5MC3 and ATP5PD and ATP5MF and ATP5PF and NSF and ATP5MG and ATP5PB and ATP5ME) or (NSF and ATP5PD and ATP5PB and ATP5MC3 and ATP5PF and ATP5ME and ATP5MF and ATP5MG) or (ATP5PF and ATP5PB and ATP5ME and ATP5MG and ATP5MF and NSF and ATP5MC3 and ATP5PD) or (ATP5MC1 and ATP5PD and NSF and ATP5MF and ATP5PF and ATP5MG and ATP5PB and ATP5ME) or (ATP5PB and ATP5PD and ATP5MC3 and ATP5PF and NSF and ATP5MF and ATP5MG and ATP5ME) or (NSF and ATP5PF and ATP5MF and ATP5PB and ATP5PD and ATP5ME and ATP5MC3 and ATP5MG) or (ATP5ME and ATP5MG and ATP5MF and NSF and ATP5PF and ATP5PD and ATP5MC1 and ATP5PB) or (ATP5PD and NSF and ATP5MF and ATP5MG and ATP5MC2 and ATP5PB and ATP5PF and ATP5ME) or (ATP5PB and ATP5MC1 and ATP5PD and NSF and ATP5MF and ATP5MG and ATP5PF and ATP5ME) or (ATP5MF and ATP5PF and ATP5MG and ATP5ME and ATP5MC2 and ATP5PD and ATP5PB and NSF) or (ATP5MC2 and ATP5ME and ATP5MG and ATP5MF and ATP5PF and NSF and ATP5PB and ATP5PD) or (ATP5MG and ATP5ME and ATP5PD and ATP5MC3 and ATP5PB and ATP5PF and NSF and ATP5MF) or (NSF and ATP5PF and ATP5PB and ATP5PD and ATP5MC3 and ATP5ME and ATP5MF and ATP5MG) or (ATP5PF and ATP5PB and ATP5ME and ATP5MF and ATP5MG and NSF and ATP5PD and ATP5MC3) or (ATP5MF and ATP5MG and ATP5ME and ATP5PF and ATP5PB and ATP5MC3 and ATP5PD and NSF) or (ATP5PB and ATP5ME and ATP5MG and ATP5MF and ATP5MC1 and NSF and ATP5PF and ATP5PD) or (ATP5PD and ATP5MC3 and ATP5PB and NSF and ATP5PF and ATP5MF and ATP5MG and ATP5ME) or (ATP5MF and ATP5MG and ATP5MC2 and ATP5ME and ATP5PF and ATP5PD and ATP5PB and NSF) or (ATP5ME and ATP5MC3 and ATP5MF and ATP5MG and ATP5PF and NSF and ATP5PB and ATP5PD)) and ((ATP5F1C and ATP5F1A and ATP5F1E and ATP5F1D and ATP5F1B) or (ATP5F1C and ATP5F1A and ATP5F1B and ATP5F1E and ATP5F1D) or (ATP5F1B and ATP5F1D and ATP5F1C and ATP5F1E and ATP5F1A) or (ATP5F1C and ATP5F1B and ATP5F1A and ATP5F1D and ATP5F1E) or (ATP5F1E and ATP5F1D and ATP5F1B and ATP5F1C and ATP5F1A) or (ATP5F1D and ATP5F1C and ATP5F1E and ATP5F1A and ATP5F1B) or (ATP5F1C and ATP5F1A and ATP5F1B and ATP5F1D and ATP5F1E) or (ATP5F1B and ATP5F1D and ATP5F1A and ATP5F1E and ATP5F1C) or (ATP5F1B and ATP5F1A and ATP5F1D and ATP5F1E and ATP5F1C) or (ATP5F1E and ATP5F1D and ATP5F1B and ATP5F1C and ATP5F1A) or (ATP5F1A and ATP5F1B and ATP5F1D and ATP5F1C and ATP5F1E) or (ATP5F1D and ATP5F1B and ATP5F1E and ATP5F1A and ATP5F1C) or (ATP5F1C and ATP5F1D and ATP5F1A and ATP5F1B and ATP5F1E) or (ATP5F1D and ATP5F1E and ATP5F1C and ATP5F1A and ATP5F1B) or (ATP5F1B and ATP5F1E and ATP5F1C and ATP5F1D and ATP5F1A) or (ATP5F1A and ATP5F1C and ATP5F1E and ATP5F1D and ATP5F1B) or (ATP5F1E and ATP5F1B and ATP5F1A and ATP5F1D and ATP5F1C) or (ATP5F1C and ATP5F1E and ATP5F1A and ATP5F1D and ATP5F1B) or (ATP5F1C and ATP5F1A and ATP5F1D and ATP5F1B and ATP5F1E) or (ATP5F1C and ATP5F1A and ATP5F1E and ATP5F1B and ATP5F1D) or (ATP5F1E and ATP5F1B and ATP5F1C and ATP5F1D and ATP5F1A) or (ATP5F1D and ATP5F1A and ATP5F1C and ATP5F1E and ATP5F1B) or (ATP5F1A and ATP5F1B and ATP5F1C and ATP5F1E and ATP5F1D) or (ATP5F1D and ATP5F1A and ATP5F1B and ATP5F1E and ATP5F1C))

2. Inorganic diphosphatase, EC 3.6.1.1
   H2O + Diphosphate => H+ + 2 Phosphate  (mitochondria)
   Genes: PPA2 or PPA2 or PPA2 or PPA2

3. Thioredoxin reductase (NADPH), EC 1.8.1.9, 1.6.4.5
   H+ + NADPH + Oxidized thioredoxin => NADP+ + Reduced thioredoxin  (cytosol)
   Genes: TXNRD1 or TXNRD1 or TXNRD1 or TXNRD1

4. Cytochrome c oxidase, mitochondrial Complex IV
   4 Ferrocytochrome C [mitochondria] + 7.92 H+ [mitochondria] + O2 [mitochondria] => 4 Ferricytochrome c [mitochondria] + 1.96 H2O [mitochondria] + 4 H+ [cytosol] + 0.02 Superoxide anion [mitochondria]
   Genes: COX5B and MT-CO2 and COX7A2L and COX4I1 and COX6B1 and COX7A2 and COX4I2 and COX6C and COX7B and COX7B2 and MT-CO3 and COX7C and COX6A1 and COX5A and MT-CO1 and COX7A1 and COX6A2 and COX8C and COX6B2 and COX8A

5. Ubiquinol-6 cytochrome c reductase, Complex III
   2 Ferricytochrome c [mitochondria] + 2 H+ [mitochondria] + Ubiquinol-10 [mitochondria] => 2 Ferrocytochrome C [mitochondria] + 4 H+ [cytosol] + Ubiquinone-10 [mitochondria]
   Genes: (UQCRB and UQCRC1 and UQCR11 and UQCRQ and MT-CYB and UQCRFS1 and CYC1 and UQCRC2 and UQCRH and UQCR10) or (UQCRC1 and UQCR11 and UQCRQ and UQCRB and UQCR10 and UQCRH and CYC1 and UQCRFS1 and MT-CYB and UQCRC2)

Subsystem: Oxidative Phosphorylation